Citrate cycle (TCA cycle) in Anaerococcus prevotii (strain ATCC 9321 / DSM 20548 / JCM 6508 / PC1)
Subsystem of Path2Models BMID000000141722, a genome-scale metabolic model of Anaerococcus prevotii (strain ATCC 9321 / DSM 20548 / JCM 6508 / PC1). It holds 13 reactions and 13 genes.
The model assigns no subsystems; reactions are grouped by the KEGG pathway of their KEGG reaction, so a group may be only a fragment of its pathway. Arrows are two-way because the pipeline did not curate directions.

1. isocitrate hydro-lyase (cis-aconitate-forming) (MNXR30609_i), EC 4.2.1.3
   H2O + cis-aconitate(3-) <-> isocitrate(3-)  (intracellular)
   Genes: Apre_1102

2. Isocitrate:NAD+ oxidoreductase (decarboxylating) (MNXR31728_i), EC 1.1.1.286, 1.1.1.41
   NAD(+) + isocitrate(3-) <-> NADH(2-) + CO(2) + 2-oxoglutarate  (intracellular)
   Genes: Apre_1101

3. oxalosuccinate carboxy-lyase (2-oxoglutarate-forming) (MNXR5404_i), EC 1.1.1.41, 1.1.1.42, 4.1.1.-
   H(+) + oxalatosuccinate(3-) <-> CO(2) + 2-oxoglutarate  (intracellular)
   Genes: Apre_1101

4. pyruvate:ferredoxin 2-oxidoreductase (CoA-acetylating) (MNXR56605_i), EC 1.2.7.-, 1.2.7.1
   H(+) + CO(2) + reduced ferredoxin + acetyl-CoA(4-) <-> CoA + oxidized ferredoxin + pyruvate  (intracellular)
   Genes: Apre_1042 or MetaCyc_GI6D_1082_MONOMER or MetaCyc_GI6D_1103_MONOMER

5. pyruvate:thiamin diphosphate acetaldehydetransferase (decarboxylating) (MNXR59103_i), EC 1.2.4.1, 2.2.1.6, 4.1.1.1
   H(+) + H(+) + pyruvate + Thiamine diphosphate <-> CO(2) + 2-Hydroxyethyl-ThPP  (intracellular)

6. ATP:oxaloacetate carboxy-lyase (transphosphorylating;phosphoenolpyruvate-forming) (MNXR4383_i), EC 4.1.1.49
   CO(2) + ADP + phosphoenolpyruvate <-> ATP + oxaloacetate  (intracellular)

7. acetyl-CoA:oxaloacetate C-acetyltransferase (thioester-hydrolysing) (MNXR1298_i), EC 2.3.3.1, 2.3.3.3, 4.1.3.7
   H2O + acetyl-CoA(4-) + oxaloacetate <-> H(+) + CoA + citrate  (intracellular)
   Genes: Apre_1100 or MetaCyc_GI6D_1140_MONOMER

8. citrate hydro-lyase (cis-aconitate-forming) (MNXR443_i), EC 4.2.1.3, 4.2.1.4
   H2O + cis-aconitate(3-) <-> citrate  (intracellular)
   Genes: Apre_1102 or MetaCyc_GI6D_1142_MONOMER

9. acetyl-CoA:oxaloacetate C-acetyltransferase [(pro-S)-carboxymethyl-forming, ADP-phosphorylating] (MNXR389_i), EC 2.3.3.8, 4.1.3.6
   CoA + citrate + ATP <-> acetyl-CoA(4-) + oxaloacetate + ADP + phosphate  (intracellular)
   Genes: Apre_1100

10. (S)-malate:NAD+ oxidoreductase (MNXR3464_i), EC 1.1.1.299, 1.1.1.37, 1.1.1.38
   H(+) + NADH(2-) + oxaloacetate <-> NAD(+) + (S)-malate  (intracellular)
   Genes: MetaCyc_GI6D_1146_MONOMER

11. (S)-malate hydro-lyase (fumarate-forming) (MNXR2338_i), EC 4.2.1.2
   H2O + fumarate(2-) <-> (S)-malate  (intracellular)
   Genes: Apre_0093 or MetaCyc_GI6D_97_MONOMER

12. Isocitrate:NADP+ oxidoreductase (MNXR35657_i), EC 1.1.1.42
   H(+) + oxalatosuccinate(3-) + NADPH <-> NADP(+) + isocitrate(3-)  (intracellular)
   Genes: Apre_1101

13. Succinate:ubiquinone oxidoreductase (MNXR35686_i), EC 1.3.5.1
   succinate(2-) + Ubiquinone <-> Ubiquinol + fumarate(2-)  (intracellular)
   Genes: Apre_0138 or Apre_0378